Tyrosine, Tryptophan, and Phenylalanine Metabolism in an organism or community that the file does not name
Subsystem of SRR9274786.asm1 (Gibbons-Lab/2021_microbiome_course_data), a genome-scale metabolic model of an organism or community that the file does not name. It holds 21 reactions and 28 genes.
The model file names no subsystems; reactions are grouped by the subsystem or pathway that their identifiers have in BiGG, VMH, KEGG or MetaCyc, so a group may be only a fragment of its pathway.

1. 3-deoxy-D-arabino-heptulosonate 7-phosphate synthetase (DDPA), EC 2.5.1.54
   D-Erythrose 4-phosphate + H2O + Phosphoenolpyruvate => 2-Dehydro-3-deoxy-D-arabino-heptonate 7-phosphate + Phosphate  (cytosol)
   Genes: k141_253_11

2. 3-dehydroquinate synthase (DHQS), EC 4.2.3.4
   2-Dehydro-3-deoxy-D-arabino-heptonate 7-phosphate => 3-Dehydroquinate + Phosphate  (cytosol)
   Genes: k141_132_3 or k141_98_3

3. 3-dehydroquinate dehydratase, irreversible (DHQTi), EC 4.2.1.10
   3-Dehydroquinate => 3-Dehydroshikimate + H2O  (cytosol)
   Genes: k141_132_3 or k141_348_25 or k141_354_4

4. Shikimate dehydrogenase (SHK3Dr), EC 1.1.1.25, 1.1.1.282
   3-Dehydroshikimate + H+ + NADPH <=> NADP+ + Shikimate  (cytosol)
   Genes: k141_132_3 or k141_286_13

5. Shikimate kinase (SHKK), EC 2.7.1.71
   ATP + Shikimate => ADP + H+ + Shikimate 5-phosphate  (cytosol)
   Genes: k141_132_3 or k141_190_88 or k141_98_3

6. 3-phosphoshikimate 1-carboxyvinyltransferase (PSCVT), EC 2.5.1.19
   Phosphoenolpyruvate + Shikimate 5-phosphate <=> 5-O-(1-Carboxyvinyl)-3-phosphoshikimate + Phosphate  (cytosol)
   Genes: k141_132_3

7. Chorismate synthase (CHORS), EC 4.2.3.5
   5-O-(1-Carboxyvinyl)-3-phosphoshikimate => Chorismate + Phosphate  (cytosol)
   Genes: k141_228_6

8. Anthranilate synthase (ANS), EC 4.1.3.27
   Chorismate + L-Glutamine => Anthranilate + L-Glutamate + H+ + Pyruvate  (cytosol)
   Genes: k141_48_5 or k141_48_6 or (k141_48_5 and k141_48_6) or (k141_48_5 and k141_48_7)

9. Anthranilate phosphoribosyltransferase (ANPRT), EC 2.4.2.18
   Anthranilate + 5-Phospho-alpha-D-ribose 1-diphosphate => Diphosphate + N-(5-Phospho-D-ribosyl)anthranilate  (cytosol)
   Genes: k141_48_5 or k141_48_6 or k141_48_7

10. Phosphoribosylanthranilate isomerase (irreversible) (PRAIi), EC 5.3.1.24
   N-(5-Phospho-D-ribosyl)anthranilate => 1-(2-Carboxyphenylamino)-1-deoxy-D-ribulose 5-phosphate  (cytosol)
   Genes: k141_378_13 or k141_48_8 or k141_48_9

11. Indole-3-glycerol-phosphate synthase (IGPS), EC 4.1.1.48
   1-(2-Carboxyphenylamino)-1-deoxy-D-ribulose 5-phosphate + H+ => C'-(3-Indolyl)-glycerol 3-phosphate + CO2 + H2O  (cytosol)
   Genes: k141_48_6 or k141_48_8

12. Tryptophan synthase (indoleglycerol phosphate) (TRPS1), EC 4.2.1.20
   C'-(3-Indolyl)-glycerol 3-phosphate + L-Serine => Glyceraldehyde 3-phosphate + H2O + L-Tryptophan  (cytosol)
   Genes: k141_48_10 or k141_48_4 or (k141_48_10 and k141_48_4) or (k141_48_10 and k141_49_14) or (k141_48_10 and k141_48_4 and k141_49_14)

13. Tryptophanase (L-tryptophan) (TRPAS2), EC 4.1.99.1
   H2O + L-Tryptophan <=> Indole + Ammonium + Pyruvate  (cytosol)
   Genes: k141_395_37

14. Tryptophan synthase (indole) (TRPS2), EC 4.2.1.122, 4.2.1.20
   Indole + L-Serine => H2O + L-Tryptophan  (cytosol)
   Genes: k141_48_4 or k141_49_14 or (k141_48_10 and k141_48_4)

15. Tryptophan synthase (indoleglycerol phosphate) (TRPS3), EC 4.1.2.8, 4.2.1.20
   C'-(3-Indolyl)-glycerol 3-phosphate => Glyceraldehyde 3-phosphate + Indole  (cytosol)
   Genes: k141_48_10 or k141_48_4 or (k141_48_10 and k141_48_4)

16. Phenylalanine transaminase (PHETA1), EC 2.6.1.1, 2.6.1.5, 2.6.1.57, 2.6.1.9
   2-Oxoglutarate + L-Phenylalanine <=> L-Glutamate + Phenylpyruvate  (cytosol)
   Genes: k141_173_15 or k141_253_10 or k141_381_3 or k141_395_16 or k141_397_12 or k141_431_5 or k141_68_38 or (k141_403_7 and k141_68_38)

17. Tyrosine transaminase (TYRTA), EC 2.6.1.1, 2.6.1.5, 2.6.1.57, 2.6.1.9
   2-Oxoglutarate + L-Tyrosine <=> 3-(4-Hydroxyphenyl)pyruvate + L-Glutamate  (cytosol)
   Genes: k141_173_15 or k141_253_10 or k141_381_3 or k141_395_16 or k141_431_5 or k141_68_38 or (k141_403_7 and k141_68_38)

18. Tyrosine transaminase  irreversible (TYRTAi), EC 2.6.1.1, 2.6.1.5, 2.6.1.57, 2.6.1.9
   3-(4-Hydroxyphenyl)pyruvate + L-Glutamate => 2-Oxoglutarate + L-Tyrosine  (cytosol)
   Genes: k141_173_15 or k141_397_12 or k141_431_5

19. Chorismate mutase (CHORM), EC 5.4.99.5
   Chorismate => Prephenate  (cytosol)
   Genes: k141_253_11 or k141_253_9 or k141_257_24

20. Prephenate dehydrogenase (PPND), EC 1.3.1.12
   NAD+ + Prephenate => 3-(4-Hydroxyphenyl)pyruvate + CO2 + NADH  (cytosol)
   Genes: k141_257_24

21. Prephenate dehydratase (PPNDH), EC 4.2.1.51, 4.2.1.91
   H+ + Prephenate => CO2 + H2O + Phenylpyruvate  (cytosol)
   Genes: k141_253_9

Genes: k141_48_5, k141_48_6, k141_48_7, k141_253_11, k141_253_9, k141_257_24, k141_228_6, k141_132_3, k141_98_3, k141_348_25, k141_354_4, k141_48_8, k141_173_15, k141_253_10, k141_381_3, k141_395_16, k141_397_12, k141_431_5, k141_68_38, k141_403_7, k141_378_13, k141_48_9, k141_286_13, k141_190_88, k141_395_37, k141_48_10, k141_48_4, k141_49_14